AGORA2 Faecalibacterium prausnitzii L2 6, a genome-scale metabolic model of Faecalibacterium prausnitzii L2 6: subsystems with one or two reactions

Bile acid metabolism
1. 12-alpha hydroxysteroid dehydrogenase, NAD+ dependent, cholate specific (12aHSDHe)
   Cholate [extracellular space] + NAD+ [cytosol] <-> 12-Dehydrocholate [extracellular space] + H+ [cytosol] + NADH [cytosol]
   Genes: 718252.3.peg.205

Aminobenzoate degradation
1. 4-Nitrophenyl phosphate phosphohydrolase (4NTPPH2), EC 3.1.3.1, 3.1.3.2, 3.1.3.41
   4-nitrophenyl phosphate(2-) + H2O -> H+ + phosphate + 4-Hydroxynitrobenzene, p-Nitrophenol  (cytosol)
   Genes: 718252.3.peg.642

Tryptophan metabolism
1. Acetyl Coenzyme A C-Acetyltransferase (ACACT1r), EC 2.3.1.9
   2 Acetyl-CoA <-> Acetoacetyl-CoA + CoA  (cytosol)
   Genes: 718252.3.peg.243 or 718252.3.peg.243

Glutathione metabolism
1. Alanyl Aminopeptidase (Cys-Gly) (AMPTASECG), EC 3.4.11.1, 3.4.11.2, 3.4.11.23, 3.4.13.-, 3.4.13.18
   L-cysteinylglycine + H2O -> L-cysteine + Glycine  (cytosol)
   Genes: 718252.3.peg.2853

Biotin metabolism
1. biotin-[acetyl-CoA-carboxylase] ligase, irreversible (BACCLi), EC 6.2.1.11, 6.3.4.9, 6.3.4.10, 6.3.4.11, 6.3.4.15
   Biotinyl-5-AMP + Diphosphate -> ATP + Biotin + H+  (cytosol)
   Genes: 718252.3.peg.166 or 718252.3.peg.647
2. biotin-carboxyl-carrier-protein:carbon-dioxide ligase (ADP-forming) (BTNCLi)
   Holocarboxylase (biotin covalent bound to Lys residue of apoC) + ATP + Bicarbonate -> ADP + Carboxybiotin-carboxyl-carrier protein + H+ + phosphate  (cytosol)
   Genes: (718252.3.peg.166 and 718252.3.peg.647) or 718252.3.peg.647

Heme synthesis
1. Coproporphyrinogen Oxidase (O2 Required) (CPPPGO), EC 1.3.3.3
   Coproporphyrinogen III + 2 H+ + O2 -> 2 CO2 + 2 H2O + Protoporphyrinogen IX  (cytosol)
   Genes: 718252.3.peg.1255

Nucleotide sugar metabolism
1. Glucose-1-Phosphate Thymidylyltransferase (G1PTT), EC 2.7.7.24
   dTTP + D-Glucose 1-phosphate + H+ -> dTDP-glucose(2-) + Diphosphate  (cytosol)
   Genes: 718252.3.peg.847
2. DTDPglucose 4, 6-Dehydratase (TDPGDH), EC 4.2.1.46
   dTDP-glucose(2-) -> dTDP-4-dehydro-6-deoxy-alpha-D-glucose(2-) + H2O  (cytosol)
   Genes: 718252.3.peg.849

Heparan sulfate degradation
1. B-galactosidase (Lactulose) (GALASE_LACTL)
   H2O + Lactulose -> D-Fructose + D-Galactose  (cytosol)
   Genes: 718252.3.1177_12.peg or 718252.3.2475_12.peg or 718252.3.3086_12.peg or 718252.3.697_12.peg

Lipopolysaccharide biosynthesis
1. Glucosyltransferase IV, reversible (GLCTR4r), EC 2.4.1.-
   phosphate + Sucrose <-> D-Fructose + D-Glucose 1-phosphate  (cytosol)
   Genes: 718252.3.peg.2193
2. dTDP-4-dehydrorhamnose reductase, reversible (TDPDRRr), EC 1.1.1.133
   dTDP-4-dehydro-6-deoxy-L-mannose(2-) + H+ + NADPH <-> dTDP-L-rhamnose + NADP+  (cytosol)
   Genes: 718252.3.peg.2003 or 718252.3.peg.848

tRNA Charging
1. Glutamyl-tRNA synthetase (GLUTRS), EC 6.1.1.17
   ATP + L-glutamate + tRNA (Glu) -> AMP + L-Glutamyl-tRNA(Glu) + Diphosphate  (cytosol)
   Genes: 718252.3.peg.2486

Miscellaneous
1. Carboxylic Acid Dissociation (H2CO3D), EC 4.2.1.1
   CO2 + H2O <-> H+ + Bicarbonate  (cytosol)
   Genes: 718252.3.peg.732

Biosynthesis of siderophore group nonribosomal peptides
1. isochorismatase (ICHORT), EC 3.3.2.1
   H2O + Isochorismate -> 2,3-Dihydro-2,3-dihydroxybenzoate + Pyruvate  (cytosol)
   Genes: (718252.3.peg.1591 and 718252.3.peg.1592) or 718252.3.peg.1628 or 718252.3.peg.3147

Unassigned
1. Oxaloacetate Decarboxylase (OAADC), EC 1.1.1.38, 1.1.1.40, 4.1.1.-, 4.1.1.3
   H+ + Oxaloacetate -> CO2 + Pyruvate  (cytosol)
   Genes: 718252.3.peg.1634 or 718252.3.peg.1741
2. ATP:(R)-Glycerate 3-Phosphotransferase Ec:2.7.1.31 (r0339)
   ATP + D-glycerate -> 3-Phospho-D-glycerate + ADP + H+  (cytosol)
   Genes: 718252.3.peg.1089

Oxidative phosphorylation
1. Inorganic Diphosphatase (PPA), EC 3.6.1.1
   H2O + Diphosphate -> H+ + 2 phosphate  (cytosol)
   Genes: 718252.3.peg.230

Selenoamino acid metabolism
1. Selenophosphate Synthase (SELNPS), EC 2.7.9.3
   ATP + H2O + Selenide -> AMP + phosphate + Selenophosphate  (cytosol)
   Genes: 718252.3.peg.1997

ROS detoxification
1. hydrogen peroxide reductase (thioredoxin) (THIORDXi), EC 1.11.1.7
   Hydrogen peroxide + Reduced thioredoxin -> 2 H2O + Oxidized thioredoxin  (cytosol)
   Genes: 718252.3.peg.1409

Others
1. Peptide-methionine thioredoxin-disulfide S-oxidoreductase (TRDOXOX)
   H2O + Peptide-L-methionine + Oxidized thioredoxin <-> Peptide-L-methionine (R)-S-oxide + Reduced thioredoxin  (cytosol)
   Genes: 718252.3.peg.559

Sulfur metabolism
1. Thioredoxin reductase (EC 1.8.1.9) (TRDRr)
   H+ + NADPH + Oxidized thioredoxin <-> NADP+ + Reduced thioredoxin  (cytosol)
   Genes: 718252.3.peg.1444